# De Novo Triacylglycerol Biosynthesis TG(21:0/i-14:0/i-19:0) (SMP0109710, PW110753)

Organism: Bos taurus
Category: Metabolic

## Reactions
1. NADH + Dihydroxyacetone phosphate + Hydrogen Ion => NAD + Glycerol 3-phosphate; enzyme: Glycerol-3-phosphate dehydrogenase [NAD(+)], cytoplasmic (GPD1)
2. Heneicosanoyl-CoA + Glycerol 3-phosphate => Coenzyme A + LPA(21:0/0:0); enzyme: Dihydroxyacetone phosphate acyltransferase (GNPAT)
3. Transport: LPA(21:0/0:0) [Mitochondrial Outer Membrane] => LPA(21:0/0:0) [Endoplasmic Reticulum Membrane]
4. LPA(21:0/0:0) + Isotetradecanoyl-CoA => Coenzyme A + PA(21:0/i-14:0); enzyme: 1-acyl-sn-glycerol-3-phosphate acyltransferase alpha (AGPAT1)
5. Water + PA(21:0/i-14:0) => DG(21:0/i-14:0/0:0) + Phosphate; enzyme: Lipin 1 (LPIN1)
6. Isononadecanoyl-CoA + DG(21:0/i-14:0/0:0) => Coenzyme A + TG(21:0/i-14:0/i-19:0); enzyme: Diacylglycerol O-acyltransferase 1 (DGAT1)

## Linked pathways
Glycolysis via Dihydroxyacetone phosphate

## Proteins
Glycerol-3-phosphate dehydrogenase [NAD(+)], cytoplasmic (GPD1, Q5EA88); Dihydroxyacetone phosphate acyltransferase (GNPAT, A4IF87); Lipin 1 (LPIN1, E1BPE8); Diacylglycerol O-acyltransferase 1 (DGAT1, Q8MK44); 1-acyl-sn-glycerol-3-phosphate acyltransferase alpha (AGPAT1, Q95JH2)

## Metabolites
Coenzyme A; DG(21:0/i-14:0/0:0); Dihydroxyacetone phosphate; Glycerol 3-phosphate; Heneicosanoyl-CoA; Hydrogen Ion; Isononadecanoyl-CoA; Isotetradecanoyl-CoA; LPA(21:0/0:0); NAD; NADH; PA(21:0/i-14:0); Phosphate; TG(21:0/i-14:0/i-19:0); Water

## Summary
A triglyceride (TG, triacylglycerol, TAG, or triacylglyceride) is an ester derived from glycerol and three fatty acids. Triglycerides are the main constituents of body fat in humans and other animals, as well as vegetable fat. They are also present in the blood to enable the bidirectional transference of adipose fat and blood glucose from the liver, and are a major component of human skin oils (Wikipedia). De novo biosynthesis of triglycerides is also known as the phosphatidic acid pathway, and it is mainly associated with the liver and adipose tissue. All membrane-localized enzymes are coloured dark green in the image. First, dihydroxyacetone phosphate (or glycerone phosphate) from glycolysis is used by the cytosolic enzyme glycerol-3-phosphate dehydrogenase [NAD(+)] to synthesize sn-glycerol 3-phosphate. Second, the mitochondrial outer membrane enzyme glycerol-3-phosphate acyltransferase esterifies an acyl-group to the sn-1 position of sn-glycerol 3-phosphate to form 1-acyl-sn-glycerol 3-phosphate (lysophosphatidic acid or LPA). The next three steps are localized to the endoplasmic reticulum membrane. The enzyme 1-acyl-sn-glycerol-3-phosphate acyltransferase converts LPA into phosphatidic acid (1,2-diacyl-sn-glycerol 3-phosphate) by esterifying an acyl-group to the sn-2 position of the glycerol backbone. Next, magnesium-dependent phosphatidate phosphatase catalyzes the conversion of phosphatidic acid into diacylglycerol. Last, the enzyme diacylglycerol O-acyltransferase synthesizes triacylglycerol from diacylglycerol and a fatty acyl-CoA.